A KEGG organism pathway
Organism: Pseudomonas sp. SGAir0191
Derived from the reference map by orthology, which does not show that the pathway is active here.
Only part of this genome's gene assignments is listed here.

Reactions
Sulfate => Adenylyl sulfate. ATP + Sulfate <=> Diphosphate + Adenylyl sulfate (R00529, EC 2.7.7.4). Catalysed by sulfate adenylyltransferase subunit 2: cysD (CWR53_04510).
(2S,4S)-4-Hydroxy-2,3,4,5-tetrahydrodipicolinate => 2,3,4,5-Tetrahydrodipicolinate. 2,3,4,5-Tetrahydrodipicolinate + NAD+ + H2O <=> (2S,4S)-4-Hydroxy-2,3,4,5-tetrahydrodipicolinate + NADH + H+ (R04198, EC 1.17.1.8). Catalysed by 4-hydroxy-tetrahydrodipicolinate reductase: dapB (CWR53_03665).
(2S,4S)-4-Hydroxy-2,3,4,5-tetrahydrodipicolinate => 2,3,4,5-Tetrahydrodipicolinate. 2,3,4,5-Tetrahydrodipicolinate + NADP+ + H2O <=> (2S,4S)-4-Hydroxy-2,3,4,5-tetrahydrodipicolinate + NADPH + H+ (R04199, EC 1.17.1.8). Catalysed by 4-hydroxy-tetrahydrodipicolinate reductase: dapB.

Name of this pathway: Monobactam biosynthesis - Pseudomonas sp. SGAir0191
KEGG pathway pssg00261
Class: Metabolism > Biosynthesis of other secondary metabolites
